One subsystem of AGORA2 Escherichia coli KTE101, a genome-scale metabolic model of Escherichia coli KTE101, version 2.01: 132 reactions and 11 genes.

- 10-methyl-trans-undec-2-enoyl-ACP + H+ + NADH -> 10-methyl-undecanoyl-ACP + NAD+ in the cytosol. 10-methyl-trans-undec-2-enoyl-ACPNAD+ oxidoreductase (A-specific) (EC 1.3.1.9), encoded by A1WM_RS22420. MetaNetX MNXR27722.
- 10-methyl-undecanoyl-ACP + H+ + Malonyl-[acyl-carrier protein] -> 12-methyl-3-oxo-tridecanoyl-ACP + acyl carrier protein + CO2 in the cytosol. 10-methyl-undecanoyl-ACPmalonyl-[acyl-carrier-protein] C-acyltransferase (decarboxylating) (EC 2.3.1.41), encoded by A1WM_RS01615 and A1WM_RS01635. MetaNetX MNXR47572.
- 12-methyl-3-oxo-tridecanoyl-ACP + H+ + NADPH <-> 12-methyl-3-hydroxy-tridecanoyl-ACP + NADP+ in the cytosol. 12-methyl-3-oxo-tridecanoyl-ACPNADP+ oxidoreductase (EC 1.1.1.100), encoded by A1WM_RS01625. MetaNetX MNXR27700.
- acyl carrier protein + CO2 + H2O + Myristoyl-ACP (n-C14:0ACP) + 2 NADP+ -> Dodecanoyl-ACP (n-C12:0ACP) + 3 H+ + Malonyl-[acyl-carrier protein] + 2 NADPH in the cytosol. Fatty-acyl-ACP synthase (n-C14:0ACP), reversed, no gene assigned. MetaNetX MNXR55397.
- Dodecanoyl-ACP (n-C12:0ACP) + H+ + Malonyl-[acyl-carrier protein] -> 3-Oxotetradecanoyl-[acyl-carrier protein] + acyl carrier protein + CO2 in the cytosol. 3-oxoacyl-[acyl-carrier-protein] synthase (n-C14:0) (EC 2.3.1.41), encoded by (A1WM_RS01615 and A1WM_RS01635) or A1WM_RS17095. MetaNetX MNXR81382.
- 3-Oxotetradecanoyl-[acyl-carrier protein] + H+ + NADPH <-> (R)-3-Hydroxytetradecanoyl-[acyl-carrier protein] + NADP+ in the cytosol. 3-oxoacyl-[acyl-carrier-protein] reductase (n-C14:0) (EC 1.1.1.100), encoded by A1WM_RS01625. MetaNetX MNXR68185.
- (R)-3-Hydroxytetradecanoyl-[acyl-carrier protein] -> H2O + trans-Tetradec-2-enoyl-[acyl-carrier protein] in the cytosol. 3-hydroxyacyl-[acyl-carrier-protein] dehydratase (n-C14:0) (EC 4.2.1.59), no gene assigned. MetaNetX MNXR68170.
- H+ + NADH + trans-Tetradec-2-enoyl-[acyl-carrier protein] -> Myristoyl-ACP (n-C14:0ACP) + NAD+ in the cytosol. enoyl-[acyl-carrier-protein] reductase (NADH) (n-C14:0) (EC 1.3.1.9), encoded by A1WM_RS22420. MetaNetX MNXR68773.
- H+ + Malonyl-[acyl-carrier protein] + Myristoyl-ACP (n-C14:0ACP) -> 3-Oxohexadecanoyl-[acyl-carrier protein] + acyl carrier protein + CO2 in the cytosol. 3-oxoacyl-[acyl-carrier-protein] synthase (n-C16:0) (EC 2.3.1.41), encoded by (A1WM_RS01615 and A1WM_RS01635) or A1WM_RS17095. MetaNetX MNXR81383.
- 3-Oxohexadecanoyl-[acyl-carrier protein] + H+ + NADPH <-> R-3-hydroxypalmitoyl-[acyl-carrier protein] + NADP+ in the cytosol. 3-oxoacyl-[acyl-carrier-protein] reductase (n-C16:0) (EC 1.1.1.100), encoded by A1WM_RS01625. MetaNetX MNXR68186.
- R-3-hydroxypalmitoyl-[acyl-carrier protein] -> H2O + trans-Hexadec-2-enoyl-[acyl-carrier protein] in the cytosol. 3-hydroxyacyl-[acyl-carrier-protein] dehydratase (n-C16:0) (EC 4.2.1.59), no gene assigned. MetaNetX MNXR68172.
- H+ + NADH + trans-Hexadec-2-enoyl-[acyl-carrier protein] -> NAD+ + Palmitoyl-ACP (n-C16:0ACP) in the cytosol. enoyl-[acyl-carrier-protein] reductase (NADH) (n-C16:0) (EC 1.3.1.9), encoded by A1WM_RS22420. MetaNetX MNXR74372.
- H+ + Malonyl-[acyl-carrier protein] + Palmitoyl-ACP (n-C16:0ACP) -> 3-Oxooctadecanoyl-[acyl-carrier protein] + acyl carrier protein + CO2 in the cytosol. 3-oxoacyl-[acyl-carrier-protein] synthase (n-C18:0) (EC 2.3.1.41), encoded by A1WM_RS01615 and A1WM_RS01635. MetaNetX MNXR79893.
- 3-Oxooctadecanoyl-[acyl-carrier protein] + H+ + NADPH <-> (R)-3-Hydroxyoctadecanoyl-[acyl-carrier protein] + NADP+ in the cytosol. 3-oxoacyl-[acyl-carrier-protein] reductase (n-C18:0) (EC 1.1.1.100), encoded by A1WM_RS01625. MetaNetX MNXR27735.
- (R)-3-Hydroxyoctadecanoyl-[acyl-carrier protein] -> H2O + trans-octadec-2-enoyl-[acyl-carrier protein] in the cytosol. 3-hydroxyacyl-[acyl-carrier-protein] dehydratase (n-C18:0) (EC 4.2.1.59), no gene assigned. MetaNetX MNXR27736.
- H+ + NADH + trans-octadec-2-enoyl-[acyl-carrier protein] -> NAD+ + Octadecanoyl-ACP (n-C18:0ACP) in the cytosol. enoyl-[acyl-carrier-protein] reductase (NADH) (n-C18:0) (EC 1.3.1.9), encoded by A1WM_RS22420. MetaNetX MNXR27738.
- H+ + Malonyl-[acyl-carrier protein] + Octanoyl-ACP (n-C8:0ACP) -> 3-Oxodecanoyl-[acyl-carrier protein] + acyl carrier protein + CO2 in the cytosol. 3-oxoacyl-[acyl-carrier-protein] synthase (n-C10:0) (EC 2.3.1.41), encoded by (A1WM_RS01635 and A1WM_RS01615) or A1WM_RS17095. MetaNetX MNXR81380.
- 3-Oxodecanoyl-[acyl-carrier protein] + H+ + NADPH <-> (R)-3-Hydroxydecanoyl-[acyl-carrier protein] + NADP+ in the cytosol. 3-oxoacyl-[acyl-carrier-protein] reductase (n-C10:0) (EC 1.1.1.100), encoded by A1WM_RS01625. MetaNetX MNXR68183.
- (R)-3-Hydroxydecanoyl-[acyl-carrier protein] -> H2O + trans-Dec-2-enoyl-[acyl-carrier protein] in the cytosol. 3-hydroxyacyl-[acyl-carrier-protein] dehydratase (n-C10:0) (EC 4.2.1.59), no gene assigned. MetaNetX MNXR68167.
- H+ + NADH + trans-Dec-2-enoyl-[acyl-carrier protein] -> Decanoyl-ACP (n-C10:0ACP) + NAD+ in the cytosol. enoyl-[acyl-carrier-protein] reductase (NADH) (n-C10:0) (EC 1.3.1.9), encoded by A1WM_RS22420. MetaNetX MNXR68768.
- Decanoyl-ACP (n-C10:0ACP) + H+ + Malonyl-[acyl-carrier protein] -> 3-Oxododecanoyl-[acyl-carrier protein] + acyl carrier protein + CO2 in the cytosol. 3-oxoacyl-[acyl-carrier-protein] synthase (n-C12:0) (EC 2.3.1.41), encoded by (A1WM_RS01615 and A1WM_RS01635) or A1WM_RS17095. MetaNetX MNXR81381.
- 3-Oxododecanoyl-[acyl-carrier protein] + H+ + NADPH <-> (R)-3-Hydroxydodecanoyl-[acyl-carrier protein] + NADP+ in the cytosol. 3-oxoacyl-[acyl-carrier-protein] reductase (n-C12:0) (EC 1.1.1.100), encoded by A1WM_RS01625. MetaNetX MNXR68184.
- (R)-3-Hydroxydodecanoyl-[acyl-carrier protein] -> H2O + trans-Dodec-2-enoyl-[acyl-carrier protein] in the cytosol. 3-hydroxyacyl-[acyl-carrier-protein] dehydratase (n-C12:0) (EC 4.2.1.59), no gene assigned. MetaNetX MNXR68168.
- H+ + NADH + trans-Dodec-2-enoyl-[acyl-carrier protein] -> Dodecanoyl-ACP (n-C12:0ACP) + NAD+ in the cytosol. enoyl-[acyl-carrier-protein] reductase (NADH) (n-C12:0) (EC 1.3.1.9), encoded by A1WM_RS22420. MetaNetX MNXR68770.
- 10-methyl-dodecanoyl-ACP + H+ + Malonyl-[acyl-carrier protein] -> 12-methyl-3-oxo-tetra-decanoyl-ACP + acyl carrier protein + CO2 in the cytosol. 10-methyl-dodecanoyl-ACPmalonyl-[acyl-carrier-protein] C-acyltransferase (decarboxylating) (EC 2.3.1.41), encoded by A1WM_RS01615 and A1WM_RS01635. MetaNetX MNXR47558.
- 12-methyl-3-oxo-tetra-decanoyl-ACP + H+ + NADPH <-> 12-methyl-3-hydroxy-tetra-decanoyl-ACP + NADP+ in the cytosol. 12-methyl-3-oxo-tetra-decanoyl-ACPNADP+ oxidoreductase (EC 1.1.1.100), encoded by A1WM_RS01625. MetaNetX MNXR27650.
- 12-methyl-3-hydroxy-tetra-decanoyl-ACP -> 12-methyl-trans-tetra-dec-2-enoyl-ACP + H2O in the cytosol. 12-methyl-3-hydroxy-tetra-decanoyl-ACP hydro-lyase (EC 4.2.1.59), no gene assigned. MetaNetX MNXR27651.
- 12-methyl-trans-tetra-dec-2-enoyl-ACP + H+ + NADH -> 12-methyl-tetra-decanoyl-ACP + NAD+ in the cytosol. 12-methyl-trans-tetra-dec-2-enoyl-ACPNAD+ oxidoreductase (A-specific) (EC 1.3.1.9), encoded by A1WM_RS22420. MetaNetX MNXR27711.
- 12-methyl-tetra-decanoyl-ACP + H+ + Malonyl-[acyl-carrier protein] -> 14-methyl-3-oxo-hexa-decanoyl-ACP + acyl carrier protein + CO2 in the cytosol. 12-methyl-tetra-decanoyl-ACPmalonyl-[acyl-carrier-protein] C-acyltransferase (decarboxylating) (EC 2.3.1.41), encoded by A1WM_RS01635 and A1WM_RS01615. MetaNetX MNXR47559.
- 14-methyl-3-oxo-hexa-decanoyl-ACP + H+ + NADPH <-> 14-methyl-3-hydroxy-hexa-decanoyl-ACP + NADP+ in the cytosol. 14-methyl-3-oxo-hexa-decanoyl-ACPNADP+ oxidoreductase (EC 1.1.1.100), encoded by A1WM_RS01625. MetaNetX MNXR27654.
- 14-methyl-3-hydroxy-hexa-decanoyl-ACP -> 14-methyl-trans-hexa-dec-2-enoyl-ACP + H2O in the cytosol. 14-methyl-3-hydroxy-hexa-decanoyl-ACP hydro-lyase (EC 4.2.1.59), no gene assigned. MetaNetX MNXR27655.
- 14-methyl-trans-hexa-dec-2-enoyl-ACP + H+ + NADH -> 14-methyl-hexa-decanoyl-ACP + NAD+ in the cytosol. 14-methyl-trans-hexa-dec-2-enoyl-ACPNAD+ oxidoreductase (A-specific) (EC 1.3.1.9), encoded by A1WM_RS22420. MetaNetX MNXR27712.
- 11-methyl-dodecanoyl-ACP + H+ + Malonyl-[acyl-carrier protein] -> 13-methyl-3-oxo-tetra-decanoyl-ACP + acyl carrier protein + CO2 in the cytosol. 11-methyl-dodecanoyl-ACPmalonyl-[acyl-carrier-protein] C-acyltransferase (decarboxylating) (EC 2.3.1.41), encoded by A1WM_RS01635 and A1WM_RS01615. MetaNetX MNXR47565.
- 13-methyl-3-oxo-tetra-decanoyl-ACP + H+ + NADPH <-> 13-methyl-3-hydroxy-tetra-decanoyl-ACP + NADP+ in the cytosol. 13-methyl-3-oxo-tetra-decanoyl-ACPNADP+ oxidoreductase (EC 1.1.1.100), encoded by A1WM_RS01625. MetaNetX MNXR27675.
- 13-methyl-3-hydroxy-tetra-decanoyl-ACP -> 13-methyl-trans-tetra-dec-2-enoyl-ACP + H2O in the cytosol. 13-methyl-3-hydroxy-tetra-decanoyl-ACP hydro-lyase (EC 4.2.1.59), no gene assigned. MetaNetX MNXR27676.
- 13-methyl-trans-tetra-dec-2-enoyl-ACP + H+ + NADH -> 13-methyl-tetra-decanoyl-ACP + NAD+ in the cytosol. 13-methyl-trans-tetra-dec-2-enoyl-ACPNAD+ oxidoreductase (A-specific) (EC 1.3.1.9), encoded by A1WM_RS22420. MetaNetX MNXR27717.
- 13-methyl-tetra-decanoyl-ACP + H+ + Malonyl-[acyl-carrier protein] -> 15-methyl-3-oxo-hexa-decanoyl-ACP + acyl carrier protein + CO2 in the cytosol. 13-methyl-tetra-decanoyl-ACPmalonyl-[acyl-carrier-protein] C-acyltransferase (decarboxylating) (EC 2.3.1.41), encoded by A1WM_RS01615 and A1WM_RS01635. MetaNetX MNXR47566.
- 15-methyl-3-oxo-hexa-decanoyl-ACP + H+ + NADPH <-> 15-methyl-3-hydroxy-hexa-decanoyl-ACP + NADP+ in the cytosol. 15-methyl-3-oxo-hexa-decanoyl-ACPNADP+ oxidoreductase (EC 1.1.1.100), encoded by A1WM_RS01625. MetaNetX MNXR27679.
- 15-methyl-3-hydroxy-hexa-decanoyl-ACP -> 15-methyl-trans-hexa-dec-2-enoyl-ACP + H2O in the cytosol. 15-methyl-3-hydroxy-hexa-decanoyl-ACP hydro-lyase (EC 4.2.1.59), no gene assigned. MetaNetX MNXR27680.
- 15-methyl-trans-hexa-dec-2-enoyl-ACP + H+ + NADH -> 15-methyl-hexa-decanoyl-ACP + NAD+ in the cytosol. 15-methyl-trans-hexa-dec-2-enoyl-ACPNAD+ oxidoreductase (A-specific) (EC 1.3.1.9), encoded by A1WM_RS22420. MetaNetX MNXR27718.
- 12-methyl-tridecanoyl-ACP + H+ + Malonyl-[acyl-carrier protein] -> 14-methyl-3-oxo-pentadecanoyl-ACP + acyl carrier protein + CO2 in the cytosol. 12-methyl-tridecanoyl-ACPmalonyl-[acyl-carrier-protein] C-acyltransferase (decarboxylating) (EC 2.3.1.41), encoded by A1WM_RS01635 and A1WM_RS01615. MetaNetX MNXR47573.
- 14-methyl-3-oxo-pentadecanoyl-ACP + H+ + NADPH <-> 14-methyl-3-hydroxy-pentadecanoyl-ACP + NADP+ in the cytosol. 14-methyl-3-oxo-pentadecanoyl-ACPNADP+ oxidoreductase (EC 1.1.1.100), encoded by A1WM_RS01625. MetaNetX MNXR27704.
- 2-methylpropionyl-ACP,isobutyryl-ACP + H+ + Malonyl-[acyl-carrier protein] -> 4-methyl-3-oxo-pentanoyl-ACP + acyl carrier protein + CO2 in the cytosol. 2-methylpropionyl-ACPmalonyl-[acyl-carrier-protein] C-acyltransferase (decarboxylating) (EC 2.3.1.41), encoded by A1WM_RS01635 and A1WM_RS01615. MetaNetX MNXR47568.
- 4-methyl-3-oxo-pentanoyl-ACP + H+ + NADPH <-> 4-methyl-3-hydroxy-pentanoyl-ACP + NADP+ in the cytosol. 4-methyl-3-oxo-pentanoyl-ACPNADP+ oxidoreductase (EC 1.1.1.100), encoded by A1WM_RS01625. MetaNetX MNXR27684.
- 3-methylbutanoyl-ACP,isovaleryl-ACP + H+ + Malonyl-[acyl-carrier protein] -> 5-methyl-3-oxo-hexanoyl-ACP + acyl carrier protein + CO2 in the cytosol. 3-methylbutanoyl-ACPmalonyl-[acyl-carrier-protein] C-acyltransferase (decarboxylating) (EC 2.3.1.41), encoded by A1WM_RS01635 and A1WM_RS01615. MetaNetX MNXR47561.
- 5-methyl-3-oxo-hexanoyl-ACP + H+ + NADPH <-> 5-methyl-3-hydroxy-hexanoyl-ACP + NADP+ in the cytosol. 5-methyl-3-oxo-hexanoyl-ACPNADP+ oxidoreductase (EC 1.1.1.100), encoded by A1WM_RS01625. MetaNetX MNXR27659.
- 5-methyl-3-hydroxy-hexanoyl-ACP -> 5-methyl-trans-hex-2-enoyl-ACP + H2O in the cytosol. 5-methyl-3-hydroxy-hexanoyl-ACP hydro-lyase (EC 4.2.1.59), no gene assigned. MetaNetX MNXR27660.
- 5-methyl-trans-hex-2-enoyl-ACP + H+ + NADH -> 5-methyl-hexanoyl-ACP + NAD+ in the cytosol. 5-methyl-trans-hex-2-enoyl-ACPNAD+ oxidoreductase (A-specific) (EC 1.3.1.9), encoded by A1WM_RS22420. MetaNetX MNXR27713.
- 5-methyl-hexanoyl-ACP + H+ + Malonyl-[acyl-carrier protein] -> 7-methyl-3-oxo-octanoyl-ACP + acyl carrier protein + CO2 in the cytosol. 5-methyl-hexanoyl-ACPmalonyl-[acyl-carrier-protein] C-acyltransferase (decarboxylating) (EC 2.3.1.41), encoded by A1WM_RS01615 and A1WM_RS01635. MetaNetX MNXR47562.
- 7-methyl-3-oxo-octanoyl-ACP + H+ + NADPH <-> 7-methyl-3-hydroxy-octanoyl-ACP + NADP+ in the cytosol. 7-methyl-3-oxo-octanoyl-ACPNADP+ oxidoreductase (EC 1.1.1.100), encoded by A1WM_RS01625. MetaNetX MNXR27663.
- 7-methyl-3-hydroxy-octanoyl-ACP -> 7-methyl-trans-oct-2-enoyl-ACP + H2O in the cytosol. 7-methyl-3-hydroxy-octanoyl-ACP hydro-lyase (EC 4.2.1.59), no gene assigned. MetaNetX MNXR27664.
- 7-methyl-trans-oct-2-enoyl-ACP + H+ + NADH -> 7-methyl-octanoyl-ACP + NAD+ in the cytosol. 7-methyl-trans-oct-2-enoyl-ACPNAD+ oxidoreductase (A-specific) (EC 1.3.1.9), encoded by A1WM_RS22420. MetaNetX MNXR27714.
- 7-methyl-octanoyl-ACP + H+ + Malonyl-[acyl-carrier protein] -> 9-methyl-3-oxo-decanoyl-ACP + acyl carrier protein + CO2 in the cytosol. 7-methyl-octanoyl-ACPmalonyl-[acyl-carrier-protein] C-acyltransferase (decarboxylating) (EC 2.3.1.41), encoded by A1WM_RS01615 and A1WM_RS01635. MetaNetX MNXR47563.
- 9-methyl-3-oxo-decanoyl-ACP + H+ + NADPH <-> 9-methyl-3-hydroxy-decanoyl-ACP + NADP+ in the cytosol. 9-methyl-3-oxo-decanoyl-ACPNADP+ oxidoreductase (EC 1.1.1.100), encoded by A1WM_RS01625. MetaNetX MNXR27667.
- 9-methyl-3-hydroxy-decanoyl-ACP -> 9-methyl-trans-dec-2-enoyl-ACP + H2O in the cytosol. 9-methyl-3-hydroxy-decanoyl-ACP hydro-lyase (EC 4.2.1.59), no gene assigned. MetaNetX MNXR27668.
- 9-methyl-trans-dec-2-enoyl-ACP + H+ + NADH -> 9-methyl-decanoyl-ACP + NAD+ in the cytosol. 9-methyl-trans-dec-2-enoyl-ACPNAD+ oxidoreductase (A-specific) (EC 1.3.1.9), encoded by A1WM_RS22420. MetaNetX MNXR27715.
- 9-methyl-decanoyl-ACP + H+ + Malonyl-[acyl-carrier protein] -> 11-methyl-3-oxo-dodecanoyl-ACP + acyl carrier protein + CO2 in the cytosol. 9-methyl-decanoyl-ACPmalonyl-[acyl-carrier-protein] C-acyltransferase (decarboxylating) (EC 2.3.1.41), encoded by A1WM_RS01635 and A1WM_RS01615. MetaNetX MNXR47564.
- 11-methyl-3-oxo-dodecanoyl-ACP + H+ + NADPH <-> 11-methyl-3-hydroxy-dodecanoyl-ACP + NADP+ in the cytosol. 11-methyl-3-oxo-dodecanoyl-ACPNADP+ oxidoreductase (EC 1.1.1.100), encoded by A1WM_RS01625. MetaNetX MNXR27671.
- 11-methyl-3-hydroxy-dodecanoyl-ACP -> 11-methyl-trans-dodec-2-enoyl-ACP + H2O in the cytosol. 11-methyl-3-hydroxy-dodecanoyl-ACP hydro-lyase (EC 4.2.1.59), no gene assigned. MetaNetX MNXR27672.
- 11-methyl-trans-dodec-2-enoyl-ACP + H+ + NADH -> 11-methyl-dodecanoyl-ACP + NAD+ in the cytosol. 11-methyl-trans-dodec-2-enoyl-ACPNAD+ oxidoreductase (A-specific) (EC 1.3.1.9), encoded by A1WM_RS22420. MetaNetX MNXR27716.
- 2-methylbutanoyl-ACP,2-methylbutyryl-ACP + H+ + Malonyl-[acyl-carrier protein] -> 4-methyl-3-oxo-hexanoyl-ACP + acyl carrier protein + CO2 in the cytosol. 4-methyl-3-oxo-hexanoyl-ACPmalonyl-[acyl-carrier-protein] C-acyltransferase (decarboxylating) (EC 2.3.1.41), encoded by A1WM_RS01635 and A1WM_RS01615. MetaNetX MNXR47554.
- 4-methyl-3-oxo-hexanoyl-ACP + H+ + NADPH <-> 4-methyl-3-hydroxy-hexanoyl-ACP + NADP+ in the cytosol. 4-methyl-3-oxo-hexanoyl-ACPNADP+ oxidoreductase (EC 1.1.1.100), encoded by A1WM_RS01625. MetaNetX MNXR27634.
- 4-methyl-3-hydroxy-hexanoyl-ACP -> 4-methyl-trans-hex-2-enoyl-ACP + H2O in the cytosol. 4-methyl-3-hydroxy-hexanoyl-ACP hydro-lyase (EC 4.2.1.59), no gene assigned. MetaNetX MNXR27635.
- 4-methyl-trans-hex-2-enoyl-ACP + H+ + NADH -> 4-methyl-hexanoyl-ACP + NAD+ in the cytosol. 4-methyl-trans-hex-2-enoyl-ACPNAD+ oxidoreductase (A-specific) (EC 1.3.1.9), encoded by A1WM_RS22420. MetaNetX MNXR27707.
- 4-methyl-hexanoyl-ACP + H+ + Malonyl-[acyl-carrier protein] -> 6-methyl-3-oxo-octanoyl-ACP + acyl carrier protein + CO2 in the cytosol. 4-methyl-hexanoyl-ACPmalonyl-[acyl-carrier-protein] C-acyltransferase (decarboxylating) (EC 2.3.1.41), encoded by A1WM_RS01615 and A1WM_RS01635. MetaNetX MNXR47555.
- 6-methyl-3-oxo-octanoyl-ACP + H+ + NADPH <-> 6-methyl-3-hydroxy-octanoyl-ACP + NADP+ in the cytosol. 6-methyl-3-oxo-octanoyl-ACPNADP+ oxidoreductase (EC 1.1.1.100), encoded by A1WM_RS01625. MetaNetX MNXR27638.
- 6-methyl-3-hydroxy-octanoyl-ACP -> 6-methyl-trans-oct-2-enoyl-ACP + H2O in the cytosol. 6-methyl-3-hydroxy-octanoyl-ACP hydro-lyase (EC 4.2.1.59), no gene assigned. MetaNetX MNXR27639.
- 6-methyl-trans-oct-2-enoyl-ACP + H+ + NADH -> 6-methyl-octanoyl-ACP + NAD+ in the cytosol. 6-methyl-trans-oct-2-enoyl-ACPNAD+ oxidoreductase (A-specific) (EC 1.3.1.9), encoded by A1WM_RS22420. MetaNetX MNXR27708.
- 6-methyl-octanoyl-ACP + H+ + Malonyl-[acyl-carrier protein] -> 8-methyl-3-oxo-decanoyl-ACP + acyl carrier protein + CO2 in the cytosol. 6-methyl-octanoyl-ACPmalonyl-[acyl-carrier-protein] C-acyltransferase (decarboxylating) (EC 2.3.1.41), encoded by A1WM_RS01615 and A1WM_RS01635. MetaNetX MNXR47556.
- 8-methyl-3-oxo-decanoyl-ACP + H+ + NADPH <-> 8-methyl-3-hydroxy-decanoyl-ACP + NADP+ in the cytosol. 8-methyl-3-oxo-decanoyl-ACPNADP+ oxidoreductase (EC 1.1.1.100), encoded by A1WM_RS01625. MetaNetX MNXR27642.
- 8-methyl-3-hydroxy-decanoyl-ACP -> 8-methyl-trans-dec-2-enoyl-ACP + H2O in the cytosol. 8-methyl-3-hydroxy-decanoyl-ACP hydro-lyase (EC 4.2.1.59), no gene assigned. MetaNetX MNXR27643.
- 8-methyl-trans-dec-2-enoyl-ACP + H+ + NADH -> 8-methyl-decanoyl-ACP + NAD+ in the cytosol. 8-methyl-trans-dec-2-enoyl-ACPNAD+ oxidoreductase (A-specific) (EC 1.3.1.9), encoded by A1WM_RS22420. MetaNetX MNXR27709.
- 8-methyl-decanoyl-ACP + H+ + Malonyl-[acyl-carrier protein] -> 10-methyl-3-oxo-dodecanoyl-ACP + acyl carrier protein + CO2 in the cytosol. 8-methyl-decanoyl-ACPmalonyl-[acyl-carrier-protein] C-acyltransferase (decarboxylating) (EC 2.3.1.41), encoded by A1WM_RS01615 and A1WM_RS01635. MetaNetX MNXR47557.
- 10-methyl-3-oxo-dodecanoyl-ACP + H+ + NADPH <-> 10-methyl-3-hydroxy-dodecanoyl-ACP + NADP+ in the cytosol. 10-methyl-3-oxo-dodecanoyl-ACPNADP+ oxidoreductase (EC 1.1.1.100), encoded by A1WM_RS01625. MetaNetX MNXR27646.
- 10-methyl-3-hydroxy-dodecanoyl-ACP -> 10-methyl-trans-dodec-2-enoyl-ACP + H2O in the cytosol. 10-methyl-3-hydroxy-dodecanoyl-ACP hydro-lyase (EC 4.2.1.59), no gene assigned. MetaNetX MNXR27647.
- 10-methyl-trans-dodec-2-enoyl-ACP + H+ + NADH -> 10-methyl-dodecanoyl-ACP + NAD+ in the cytosol. 10-methyl-trans-dodec-2-enoyl-ACPNAD+ oxidoreductase (A-specific) (EC 1.3.1.9), encoded by A1WM_RS22420. MetaNetX MNXR27710.
- 4-methyl-pentanoyl-ACP + H+ + Malonyl-[acyl-carrier protein] -> 6-methyl-3-oxo-heptanoyl-ACP + acyl carrier protein + CO2 in the cytosol. 4-methyl-pentanoyl-ACPmalonyl-[acyl-carrier-protein] C-acyltransferase (decarboxylating) (EC 2.3.1.41), encoded by A1WM_RS01615 and A1WM_RS01635. MetaNetX MNXR47569.
- 6-methyl-3-oxo-heptanoyl-ACP + H+ + NADPH <-> 6-methyl-3-hydroxy-heptanoyl-ACP + NADP+ in the cytosol. 6-methyl-3-oxo-heptanoyl-ACPNADP+ oxidoreductase (EC 1.1.1.100), encoded by A1WM_RS01625. MetaNetX MNXR27688.
- Butyryl-ACP (n-C4:0ACP) + H+ + Malonyl-[acyl-carrier protein] -> 3-Oxohexanoyl-[acyl-carrier protein] + acyl carrier protein + CO2 in the cytosol. 3-oxoacyl-[acyl-carrier-protein] synthase (n-C6:0) (EC 2.3.1.41), encoded by (A1WM_RS01615 and A1WM_RS01635) or A1WM_RS17095. MetaNetX MNXR81385.
- 3-Oxohexanoyl-[acyl-carrier protein] + H+ + NADPH <-> (R)-3-Hydroxyhexanoyl-[acyl-carrier protein] + NADP+ in the cytosol. 3-oxoacyl-[acyl-carrier-protein] reductase (n-C6:0) (EC 1.1.1.100), encoded by A1WM_RS01625. MetaNetX MNXR68190.
- (R)-3-Hydroxyhexanoyl-[acyl-carrier protein] -> H2O + trans-Hex-2-enoyl-[acyl-carrier protein] in the cytosol. 3-hydroxyacyl-[acyl-carrier-protein] dehydratase (n-C6:0) (EC 4.2.1.59), no gene assigned. MetaNetX MNXR68177.
- H+ + NADH + trans-Hex-2-enoyl-[acyl-carrier protein] -> Hexanoyl-ACP (n-C6:0ACP) + NAD+ in the cytosol. enoyl-[acyl-carrier-protein] reductase (NADH) (n-C6:0) (EC 1.3.1.9), encoded by A1WM_RS22420. MetaNetX MNXR68780.
- H+ + Hexanoyl-ACP (n-C6:0ACP) + Malonyl-[acyl-carrier protein] -> 3-Oxooctanoyl-[acyl-carrier protein] + acyl carrier protein + CO2 in the cytosol. 3-oxoacyl-[acyl-carrier-protein] synthase (n-C8:0) (EC 2.3.1.41), encoded by (A1WM_RS01615 and A1WM_RS01635) or A1WM_RS17095. MetaNetX MNXR81386.
- 3-Oxooctanoyl-[acyl-carrier protein] + H+ + NADPH <-> (R)-3-Hydroxyoctanoyl-[acyl-carrier protein] + NADP+ in the cytosol. 3-oxoacyl-[acyl-carrier-protein] reductase (n-C8:0) (EC 1.1.1.100), encoded by A1WM_RS01625. MetaNetX MNXR68191.
- (R)-3-Hydroxyoctanoyl-[acyl-carrier protein] -> H2O + trans-Oct-2-enoyl-[acyl-carrier protein] in the cytosol. 3-hydroxyacyl-[acyl-carrier-protein] dehydratase (n-C8:0) (EC 4.2.1.59), no gene assigned. MetaNetX MNXR68178.
- H+ + NADH + trans-Oct-2-enoyl-[acyl-carrier protein] -> NAD+ + Octanoyl-ACP (n-C8:0ACP) in the cytosol. enoyl-[acyl-carrier-protein] reductase (NADH) (n-C8:0) (EC 1.3.1.9), encoded by A1WM_RS22420. MetaNetX MNXR68782.
- 6-methyl-heptanoyl-ACP + H+ + Malonyl-[acyl-carrier protein] -> 8-methyl-3-oxo-nonanoyl-ACP + acyl carrier protein + CO2 in the cytosol. 6-methyl-heptanoyl-ACPmalonyl-[acyl-carrier-protein] C-acyltransferase (decarboxylating) (EC 2.3.1.41), encoded by A1WM_RS01635 and A1WM_RS01615. MetaNetX MNXR47570.
- 8-methyl-3-oxo-nonanoyl-ACP + H+ + NADPH <-> 8-methyl-3-hydroxy-nonanoyl-ACP + NADP+ in the cytosol. 8-methyl-3-oxo-nonanoyl-ACPNADP+ oxidoreductase (EC 1.1.1.100), encoded by A1WM_RS01625. MetaNetX MNXR27692.
- 8-methyl-nonanoyl-ACP + H+ + Malonyl-[acyl-carrier protein] -> 10-methyl-3-oxo-undecanoyl-ACP + acyl carrier protein + CO2 in the cytosol. 8-methyl-nonanoyl-ACPmalonyl-[acyl-carrier-protein] C-acyltransferase (decarboxylating) (EC 2.3.1.41), encoded by A1WM_RS01635 and A1WM_RS01615. MetaNetX MNXR47571.
- 10-methyl-3-oxo-undecanoyl-ACP + H+ + NADPH <-> 10-methyl-3-hydroxy-undecanoyl-ACP + NADP+ in the cytosol. 10-methyl-3-oxo-undecanoyl-ACPNADP+ oxidoreductase (EC 1.1.1.100), encoded by A1WM_RS01625. MetaNetX MNXR27696.
- Acetyl-ACP + H+ + Malonyl-[acyl-carrier protein] -> acyl carrier protein + Acetoacetyl-ACP + CO2 in the cytosol. beta-ketoacyl-ACP synthase (EC 2.3.1.41), encoded by (A1WM_RS01635 and A1WM_RS01615) or A1WM_RS17095. MetaNetX MNXR83172.
- Acetoacetyl-ACP + H+ + NADPH <-> (3R)-3-Hydroxyacyl-[acyl-carrier protein] + NADP+ in the cytosol. 3-oxoacyl-[acyl-carrier-protein] reductase (n-C4:0) (EC 1.1.1.100), encoded by A1WM_RS01625. MetaNetX MNXR74285.
- (3R)-3-Hydroxyacyl-[acyl-carrier protein] -> But-2-enoyl-[acyl-carrier protein] + H2O in the cytosol. 3-hydroxyacyl-[acyl-carrier-protein] dehydratase (n-C4:0) (EC 4.2.1.59), no gene assigned. MetaNetX MNXR71008.
- But-2-enoyl-[acyl-carrier protein] + H+ + NADH -> Butyryl-ACP (n-C4:0ACP) + NAD+ in the cytosol. enoyl-[acyl-carrier-protein] reductase (NADH) (n-C4:0) (EC 1.3.1.9), encoded by A1WM_RS22420.
- 12-methyl-trans-tridec-2-enoyl-ACP + H+ + NADH -> 12-methyl-tridecanoyl-ACP + NAD+ in the cytosol. 12-methyl-trans-tridec-2-enoyl-ACPNAD+ oxidoreductase (A-specific) (EC 1.3.1.9), encoded by A1WM_RS22420. MetaNetX MNXR27723.
- 14-methyl-trans-pentadec-2-enoyl-ACP + H+ + NADH -> 14-methyl-pentadecanoyl-ACP + NAD+ in the cytosol. 14-methyl-trans-pentadec-2-enoyl-ACPNAD+ oxidoreductase (A-specific) (EC 1.3.1.9), encoded by A1WM_RS22420. MetaNetX MNXR27724.
- 4-methyl-trans-pent-2-enoyl-ACP + H+ + NADH -> 4-methyl-pentanoyl-ACP + NAD+ in the cytosol. 4-methyl-trans-pent-2-enoyl-ACPNAD+ oxidoreductase (A-specific) (EC 1.3.1.9), encoded by A1WM_RS22420. MetaNetX MNXR27719.
- 6-methyl-trans-hept-2-enoyl-ACP + H+ + NADH -> 6-methyl-heptanoyl-ACP + NAD+ in the cytosol. 6-methyl-trans-hept-2-enoyl-ACPNAD+ oxidoreductase (A-specific) (EC 1.3.1.9), encoded by A1WM_RS22420. MetaNetX MNXR27720.
- 8-methyl-trans-non-2-enoyl-ACP + H+ + NADH -> 8-methyl-nonanoyl-ACP + NAD+ in the cytosol. 8-methyl-trans-non-2-enoyl-ACPNAD+ oxidoreductase (A-specific) (EC 1.3.1.9), encoded by A1WM_RS22420. MetaNetX MNXR27721.
- 2-Methylprop-2-enoyl-CoA + H2O -> (S)-3-Hydroxyisobutyryl-CoA in the cytosol. 3-hydroxyacyl-CoA dehydratase (3-hydroxyisobutyryl-CoA) (EC 4.2.1.17), encoded by A1WM_RS09520 or A1WM_RS17010. MetaNetX MNXR32870.
- 2-methylcrotonoyl-CoA(4-) + H2O <-> (2S,3S)-3-hydroxy-2-methylbutanoyl-CoA(4-) in the cytosol. 2-Methylprop-2-enoyl-CoA (2-Methylbut-2-enoyl-CoA) (EC 4.2.1.17), encoded by A1WM_RS09520 or A1WM_RS17010. MetaNetX MNXR1873.
- (2S,3S)-3-hydroxy-2-methylbutanoyl-CoA(4-) + NAD+ <-> 2-methylacetoacetyl-CoA(4-) + H+ + NADH in the cytosol. 3-hydroxyacyl-CoA dehydrogenase (2-Methylacetoacetyl-CoA) (EC 1.1.1.35), encoded by (unknown gene and (A1WM_RS17010 or A1WM_RS09520)) or (A1WM_RS09520 or A1WM_RS17010). MetaNetX MNXR2909.
- ATP + CoA + tetradecanoate (n-C14:0) -> AMP + Diphosphate + Tetradecanoyl-CoA (n-C14:0CoA) in the cytosol. Fatty-Acid- Coenzyme A Ligase (Tetradecanoate) (EC 6.2.1.3), encoded by A1WM_RS19900 or WP_001295492.1.
- ATP + CoA + Hexadecanoate (n-C16:0) -> AMP + Palmitoyl-CoA (n-C16:0CoA) + Diphosphate in the cytosol. C160 Fatty Acid Activation (EC 6.2.1.3), encoded by A1WM_RS19900 or WP_001295492.1.
- ATP + CoA + Hexadecenoate (n-C16:1) <-> AMP + Hexadecenoyl-CoA (n-C16:1CoA) + Diphosphate in the cytosol. Fatty-Acid- Coenzyme A Ligase (Hexadecenoate), encoded by A1WM_RS19900 or WP_001295492.1. MetaNetX MNXR99156.
- ATP + CoA + octadecanoate (n-C18:0) -> AMP + Diphosphate + Stearoyl-CoA (n-C18:0CoA) in the cytosol. C180 Fatty Acid Activation (EC 6.2.1.3), encoded by A1WM_RS19900 or WP_001295492.1.
- ATP + CoA + octadecenoate (n-C18:1) -> AMP + Octadecenoyl-CoA (n-C18:1CoA) + Diphosphate in the cytosol. C181 Fatty Acid Activation (EC 6.2.1.3), encoded by A1WM_RS19900 or WP_001295492.1.
- ATP + CoA + Fatty acid (Anteiso-C15:0) <-> fa4coa,Anteiso-C15:0 CoA Anteisopentadecanoyl-CoA + AMP + Diphosphate in the cytosol. fatty-acid--CoA ligase (ANTEISO15) (EC 6.2.1.3), encoded by WP_001295492.1 or A1WM_RS19900. MetaNetX MNXR27602.
- ATP + CoA + Fatty acid (Anteiso-C17:0) <-> fa12coa,Anteiso-C17:0 CoA Anteisoheptadecanoyl-CoA + AMP + Diphosphate in the cytosol. fatty-acid--CoA ligase (ANTEISO17) (EC 6.2.1.3), encoded by WP_001295492.1 or A1WM_RS19900. MetaNetX MNXR27605.
- ATP + CoA + Fatty acid (Iso-C14:0) <-> AMP + fa1coa,Iso-C14:0 CoA Isotetradecanoyl-CoA + Diphosphate in the cytosol. fatty-acid--CoA ligase (ISO14) (EC 6.2.1.3), encoded by A1WM_RS19900 or WP_001295492.1. MetaNetX MNXR27601.
- ATP + CoA + Fatty acid (Iso-C15:0) <-> AMP + fa3coa,Iso-C15:0 CoA Isopentadecanoyl-CoA + Diphosphate in the cytosol. fatty-acid--CoA ligase (ISO15) (EC 6.2.1.3), encoded by WP_001295492.1 or A1WM_RS19900. MetaNetX MNXR27603.
- ATP + CoA + Fatty acid (iso-C16:0) <-> AMP + fa6coa,Iso-C16:0 CoA Isohexadecanoyl-CoA + Diphosphate in the cytosol. fatty-acid--CoA ligase (ISO16) (EC 6.2.1.3), encoded by WP_001295492.1 or A1WM_RS19900. MetaNetX MNXR27604.
- ATP + CoA + Fatty acid (Iso-C17:0) <-> AMP + fa11coa, Iso-C17:0 CoA Isoheptadecanoyl-CoA + Diphosphate in the cytosol. fatty-acid--CoA ligase (ISO17) (EC 6.2.1.3), encoded by A1WM_RS19900 or WP_001295492.1. MetaNetX MNXR27606.
- Acetoacetyl-CoA + H+ + NADH <-> (S)-3-hydroxybutanoyl-CoA(4-) + NAD+ in the cytosol. 3-hydroxyacyl-CoA dehydrogenase (acetoacetyl-CoA) (EC 1.1.1.35), encoded by (unknown gene and (A1WM_RS17010 or A1WM_RS09520)) or (A1WM_RS09520 or A1WM_RS17010). MetaNetX MNXR2899.
- (S)-3-hydroxybutanoyl-CoA(4-) <-> crotonoyl-CoA(4-) + H2O in the cytosol. 3-hydroxyacyl-CoA dehydratase (3-hydroxybutanoyl-CoA) (EC 4.2.1.17), encoded by A1WM_RS09520 or A1WM_RS17010. MetaNetX MNXR1863.
- 3-Oxohexanoyl-CoA + H+ + NADH <-> (S)-3-Hydroxyhexanoyl-CoA + NAD+ in the cytosol. 3-hydroxyacyl-CoA dehydrogenase (3-oxohexanoyl-CoA) (EC 1.1.1.35), encoded by (unknown gene and (A1WM_RS17010 or A1WM_RS09520)) or (A1WM_RS17010 or A1WM_RS09520). MetaNetX MNXR2901.
- 3-Oxooctanoyl-CoA + H+ + NADH <-> (S)-3-Hydroxyoctanoyl-CoA + NAD+ in the cytosol. 3-hydroxyacyl-CoA dehydrogenase (3-oxooctanoyl-CoA) (EC 1.1.1.35), encoded by (unknown gene and (A1WM_RS09520 or A1WM_RS17010)) or (A1WM_RS09520 or A1WM_RS17010). MetaNetX MNXR2902.
- (S)-3-Hydroxyoctanoyl-CoA <-> H2O + trans-Oct-2-enoyl-CoA in the cytosol. 3-hydroxyacyl-CoA dehydratase (3-hydroxyoctanoyl-CoA) (EC 4.2.1.17), encoded by A1WM_RS17010 or A1WM_RS09520. MetaNetX MNXR1867.
- 3-Oxodecanoyl-CoA + H+ + NADH <-> (S)-3-Hydroxydecanoyl-CoA + NAD+ in the cytosol. 3-hydroxyacyl-CoA dehydrogenase (3-oxodecanoyl-CoA) (EC 1.1.1.35), encoded by (unknown gene and (A1WM_RS09520 or A1WM_RS17010)) or (A1WM_RS17010 or A1WM_RS09520). MetaNetX MNXR2903.
- (S)-3-Hydroxydecanoyl-CoA <-> trans-Dec-2-enoyl-CoA + H2O in the cytosol. 3-hydroxyacyl-CoA dehydratase (3-hydroxydecanoyl-CoA) (EC 4.2.1.17), encoded by A1WM_RS09520 or A1WM_RS17010. MetaNetX MNXR1868.
- 3-Oxododecanoyl-CoA + H+ + NADH <-> (S)-3-Hydroxydodecanoyl-CoA + NAD+ in the cytosol. 3-hydroxyacyl-CoA dehydrogenase (3-oxododecanoyl-CoA) (EC 1.1.1.35), encoded by (unknown gene and (A1WM_RS09520 or A1WM_RS17010)) or (A1WM_RS09520 or A1WM_RS17010). MetaNetX MNXR2904.
- (S)-3-Hydroxydodecanoyl-CoA <-> trans-Dodec-2-enoyl-CoA + H2O in the cytosol. 3-hydroxyacyl-CoA dehydratase (3-hydroxydodecanoyl-CoA) (EC 4.2.1.17), encoded by A1WM_RS17010 or A1WM_RS09520. MetaNetX MNXR1869.
- 3-Oxotetradecanoyl-CoA + H+ + NADH <-> (S)-3-Hydroxytetradecanoyl-CoA + NAD+ in the cytosol. 3-hydroxyacyl-CoA dehydrogenase (3-oxotetradecanoyl-CoA) (EC 1.1.1.35), encoded by ((A1WM_RS17010 or A1WM_RS09520) and unknown gene) or (A1WM_RS17010 or A1WM_RS09520). MetaNetX MNXR2905.
- (S)-3-Hydroxytetradecanoyl-CoA <-> H2O + trans-Tetradec-2-enoyl-CoA in the cytosol. 3-hydroxyacyl-CoA dehydratase (3-hydroxytetradecanoyl-CoA) (EC 4.2.1.17), encoded by A1WM_RS17010 or A1WM_RS09520. MetaNetX MNXR1870.
- 3-oxopalmitoyl-CoA(4-) + H+ + NADH <-> (S)-3-Hydroxyhexadecanoyl-CoA + NAD+ in the cytosol. 3-hydroxyacyl-CoA dehydrogenase (3-oxohexadecanoyl-CoA) (EC 1.1.1.35), encoded by (unknown gene and (A1WM_RS09520 or A1WM_RS17010)) or (A1WM_RS09520 or A1WM_RS17010). MetaNetX MNXR2906.
- (S)-3-Hydroxyhexadecanoyl-CoA <-> H2O + trans-Hexadec-2-enoyl-CoA in the cytosol. 3-hydroxyacyl-CoA dehydratase (3-hydroxyhexadecanoyl-CoA) (EC 4.2.1.17), encoded by A1WM_RS17010 or A1WM_RS09520. MetaNetX MNXR1871.
- (3S)-3-Hydroxyadipyl-CoA + NAD+ -> H+ + NADH + 3-Oxoadipyl-CoA in the cytosol. 3-hydroxyadipyl-CoA dehydrogenase (NADH) (EC 1.1.1.35), encoded by (unknown gene and (A1WM_RS17010 or A1WM_RS09520)) or (A1WM_RS17010 or A1WM_RS09520). MetaNetX MNXR60328.
- docosanoylcoa + H2O <-> CoA + Behenic acid + H+ in the cytosol. Palmitoyl Coenzyme A Hydrolase, encoded by A1WM_RS18120 or A1WM_RS05205. MetaNetX MNXR103463.
- H2O + tetracosanoyl-CoA (n-C24:0CoA) <-> CoA + H+ + lignocerate in the cytosol. Palmitoyl Coenzyme A Hydrolase (EC 3.1.2.2), encoded by A1WM_RS18120 or A1WM_RS05205.
- H2O + nervonyl coenzyme A <-> CoA + H+ + nervonate in the cytosol. RE3237, encoded by A1WM_RS05205 or A1WM_RS18120. MetaNetX MNXR103843.
- 11-cis-eicosenoyl-CoA + H2O <-> Eicosenoic acid + CoA + H+ in the cytosol. RE3238, encoded by A1WM_RS05205 or A1WM_RS18120. MetaNetX MNXR103844.
- cis-13-docosenoyl-CoA + H2O <-> CoA + docosenoic acid (C22:1) + H+ in the cytosol. RE3239, encoded by A1WM_RS18120 or A1WM_RS05205. MetaNetX MNXR103845.

Genes: A1WM_RS01625, A1WM_RS01635, A1WM_RS01615, A1WM_RS17095, A1WM_RS22420, A1WM_RS09520, A1WM_RS17010, A1WM_RS19900, WP_001295492.1, A1WM_RS18120, A1WM_RS05205

Subsystem: Fatty acid synthesis